Selenoamino acid metabolism in an organism or community that the file does not name
Subsystem of SRR9206431.asm1 (Gibbons-Lab/2021_microbiome_course_data), a genome-scale metabolic model of an organism or community that the file does not name. It holds 6 reactions and 6 genes.
The model file names no subsystems; reactions are grouped by the subsystem or pathway that their identifiers have in BiGG, VMH, KEGG or MetaCyc, so a group may be only a fragment of its pathway.

- H2O + Se-Adenosylselenohomocysteine -> Adenosine + Selenohomocysteine in the cytosol. Se-Adenosylselenohomocysteine hydrolase (EC 3.3.1.1), encoded by k141_18_14.
- H2O + Se-Adenosylselenohomocysteine <-> Adenosine + Selenohomocysteine in the cytosol. Se-Adenosylselenohomocysteine hydrolase (EC 3.3.1.1), encoded by k141_18_14.
- ATP + H+ + Selenate -> Adenylylselenate + Diphosphate in the cytosol. Selenate adenylyltransferase (EC 2.7.7.4), encoded by k141_66_125 or (k141_66_126 and k141_66_127).
- Adenylylselenate + ATP -> 3'-Phosphoadenylylselenate + ADP + H+ in the cytosol. Adenylyl-selenate kinase (EC 2.7.1.25), encoded by k141_66_125 or (k141_66_126 and k141_66_127).
- O-Acetyl-L-serine + Selenide -> Acetate + Selenocysteine in the cytosol. O3-Acetyl-L-serine acetate-lyase (adding hydrogen sulfide), cytosol (EC 2.5.1.47), encoded by k141_113_96.
- Nicotinamide adenine dinucleotide phosphate - reduced + Selenocysteine -> L-Alanine + Nicotinamide adenine dinucleotide phosphate + Selenide in the cytosol. Selenocysteine lyase (nadph), encoded by k141_17_9.